AGORA2 Pseudomonas aeruginosa NCMG1179, a genome-scale metabolic model of Pseudomonas aeruginosa NCMG1179: subsystems with one or two reactions
Reactions are grouped by the subsystem they have in other AGORA2 strains.

Biosynthesis of 12-, 14- and 16-membered macrolides
- 10-Deoxymethymycin + H+ + NADPH + O2 -> H2O + Methymycin + NADP+ in the cytoplasm. 10-deoxymethymycin,reduced ferredoxin:oxygen oxidoreductase (methymycin-forming), encoded by WP_003121662.1.
- 10-Deoxymethymycin + H+ + NADPH + O2 -> H2O + NADP+ + Neomethymycin in the cytoplasm. 10-deoxymethymycin,reduced ferredoxin:oxygen oxidoreductase (neomethymycin-forming), encoded by WP_003121662.1.

Zeatin biosynthesis
- ATP + Dimethylallyl diphosphate + H+ <-> Isopentenyladenosine-5-triphosphate + Diphosphate in the cytoplasm. 2-Isopentenyl-diphosphate:ATP delta2-isopentenyltransferase, encoded by WP_003121077.1 or NCGM1179_RS28885.
- ADP + Dimethylallyl diphosphate + H+ <-> Isopnetenyladenosine-5-diphosphate + Diphosphate in the cytoplasm. 2-Isopentenyl-diphosphate:ADP delta2-isopentenyltransferase, encoded by NCGM1179_RS28885 or WP_003121077.1.

Fluorobenzoate degradation
- 3-Fluorocatechol + O2 <-> 2-Fluoro-cis,cis-muconate + 2 H+ in the cytoplasm. 3-fluorocatechol:oxygen 1,2-oxidoreductase, encoded by WP_003160393.1 or NCGM1179_RS15135.
- 4-Fluorocatechol + O2 <-> 3-Fluoro-cis,cis-muconate + 2 H+ in the cytoplasm. 4-fluorocatechol:oxygen 1,2-oxidoreductase, encoded by WP_003160393.1 or NCGM1179_RS15135.

Toluene degradation
- (Hydroxymethylphenyl)succinyl-CoA + NAD+ <-> Benzoylsuccinyl-CoA + H+ + NADH in the cytoplasm. (3S)-3-Hydroxyacyl-CoA:NAD+ oxidoreductase, encoded by WP_003161199.1 or WP_003160006.1 or WP_003100703.1 or NCGM1179_RS25585 or WP_003120637.1 or NCGM1179_RS11090 or NCGM1179_RS15385 or WP_003159510.1 or NCGM1179_RS10530 or NCGM1179_RS26580 or NCGM1179_RS18360.
- 4-Methylmuconolactone <-> 3-Methylmuconolactone in the cytoplasm. 4-Carboxymethyl-4-methylbut-2-en-1,4-olide methylmutase, encoded by WP_003106314.1.

Carbon fixation pathways in prokaryotes
- 3-hydroxypropanoyl-CoA(4-) <-> H2O + acryloyl-CoA(4-) in the cytoplasm. 3-Hydroxypropionyl-CoA hydro-lyase, encoded by WP_003091874.1 or NCGM1179_RS31120 or WP_003143706.1 or NCGM1179_RS20530 or WP_003160575.1 or WP_003114421.1 or WP_003087972.1 or NCGM1179_RS26580 or NCGM1179_RS16675 or NCGM1179_RS27675 or NCGM1179_RS18360 or WP_003120788.1 or WP_003161494.1 or WP_003160007.1 or WP_003116159.1 or WP_003086719.1 or NCGM1179_RS17350 or NCGM1179_RS08505 or WP_017002180.1 or WP_003085498.1 or WP_003086299.1 or WP_003087759.1 or NCGM1179_RS19295 or WP_003091478.1.
- 3-hydroxypropanoyl-CoA(4-) + ADP + phosphate <-> 3-hydroxypropionate + ATP + CoA in the cytoplasm. 3-Hydroxypropionyl-CoA Synthatase, encoded by NCGM1179_RS05060.

Plant polysaccharide degradation
- Apigenin 7-O-beta-D-glucoside + UDP-apiose <-> Apigenin 7-O-[beta-D-apiosyl-(1->2)-beta-D-glucoside] + H+ + UDP in the cytoplasm. UDP-apiose:apigenin 7-O-beta-D-glucoside 2-O-beta-D-apiofuranosyltransferase, encoded by NCGM1179_RS02625.

Phosphonate and phosphinate metabolism
- (2-Aminoethyl)phosphonate + Pyruvate -> L-alanine + Phosphonoacetaldehyde in the cytoplasm. 2 aminoethylphosphonate pyruvate transaminase (EC 2.6.1.37), encoded by NCGM1179_RS08895.

C5-branched dibasic acid metabolism
- (3S)-Citryl-CoA <-> Acetyl-CoA + H+ + Oxaloacetate in the cytoplasm. (3S)-citryl-CoA oxaloacetate-lyase (acetyl-CoA-forming), encoded by WP_003110198.1 or NCGM1179_RS18100.

Caffeine metabolism
- Caffeoyl-CoA + Quinate <-> Chlorogenate + CoA + H+ in the cytoplasm. Caffeoyl-CoA:quinate O-(hydroxycinnamoyl)transferase, encoded by NCGM1179_RS06160.

Chondroitin sulfate degradation
- 4-Deoxy-beta-D-gluc-4-enuronosyl-(1,3)-N-acetyl-D-galactosamine 6-sulfate + H2O <-> 4-Deoxy-beta-D-gluc-4-enuronosyl-(1,3)-N-acetyl-D-galactosamine + H+ + sulfate in the cytoplasm. 4-Deoxy-beta-D-gluc-4-enuronosyl-(1,3)-N-acetyl-D-galactosamine-6-sulfate 6-sulfohydrolase, encoded by WP_003160127.1.

Diterpenoid biosynthesis
- 2-Oxoglutarate + Gibberellin A9 + O2 <-> CO2 + Gibberellin A4 + Succinate in the cytoplasm. (Gibberellin-9),2-oxoglutarate:oxygen oxidoreductase (3beta-hydroxylating), encoded by WP_003159356.1.
- 2-Oxoglutarate + Gibberellin 20 + O2 -> CO2 + Gibberellin 1 + Succinate in the cytoplasm. (Gibberellin-20),2-oxoglutarate:oxygen oxidoreductase (3beta-hydroxylating), encoded by WP_003159356.1.

Vitamin C metabolism
- D-glucurono-6,3-lactone + 2 H2O + NAD+ -> D-glucarate(2-) + 3 H+ + NADH in the cytoplasm. D-Glucuronolactone:NAD+ Oxidoreductase (EC 1.2.1.3), encoded by NCGM1179_RS13525.

tRNA Charging
- L-Glutamyl-tRNA(Glu) + H+ + NADPH -> L-Glutamate 1-semialdehyde + NADP+ + tRNA (Glu) in the cytoplasm. glutamyl-tRNA reductase (EC 1.2.1.70), encoded by WP_003095001.1 or NCGM1179_RS29380.
- ATP + L-glutamate + tRNA (Glu) -> AMP + L-Glutamyl-tRNA(Glu) + Diphosphate in the cytoplasm. Glutamyl-tRNA synthetase (EC 6.1.1.17), encoded by NCGM1179_RS19015.

Geraniol degradation
- H2O + NAD+ + trans-Citral <-> Geranic acid + 2 H+ + NADH in the cytoplasm. geranial:NAD+ oxidoreductase, encoded by NCGM1179_RS19910 or WP_003111187.1 or NCGM1179_RS18910.
- 3-Hydroxy-5-methylhex-4-enoyl-CoA + NAD+ <-> 5-Methyl-3-oxo-4-hexenoyl-CoA + H+ + NADH in the cytoplasm. 3-hydroxy-5-methylhex-4-enoyl-CoA:NAD+ oxidoreductase, encoded by WP_003160006.1 or WP_003100703.1 or WP_003161199.1 or WP_003120637.1 or NCGM1179_RS25585 or NCGM1179_RS10530 or NCGM1179_RS26580 or NCGM1179_RS11090 or NCGM1179_RS15385 or WP_003159510.1 or NCGM1179_RS18360.

Arachidonic acid metabolism
- 5(S)-HPETE(1-) + 2 Reduced glutathione -> 5(S)-HETE + Oxidized glutathione + H2O in the cytoplasm. Glutathione Peroxidase (EC 1.11.1.9), encoded by WP_003109429.1 or WP_003082631.1 or NCGM1179_RS08780 or WP_003090910.1.

Biosynthesis of siderophore group nonribosomal peptides
- H2O + Isochorismate -> 2,3-Dihydro-2,3-dihydroxybenzoate + Pyruvate in the cytoplasm. isochorismatase (EC 3.3.2.1), encoded by NCGM1179_RS02500 or NCGM1179_RS10785 or NCGM1179_RS18630.

Histone phosphorylation
- Protein serine <-> [Protein]-D-serine in the cytoplasm. [Protein]-L-serine epimerase, encoded by WP_003099300.1 or NCGM1179_RS29400.
- ATP + Protein histidine -> ADP + H+ + Protein N-pros-phosphohistidine in the cytoplasm. ATP:protein-L-histidine N(pi)-phosphotransferase, encoded by NCGM1179_RS05720 or WP_003085814.1.

Nicotine degradation
- Methylitaconate <-> 2,3-Dimethylmaleate in the cytoplasm. Methylitaconate delta2-delta3-isomerase, encoded by WP_019725921.1 or WP_003158151.1 or WP_003118562.1.

Limonene and pinene degradation
- cis-2-Methyl-5-isopropylhexa-2,5-dienal + H2O + NAD+ <-> cis-2-Methyl-5-isopropylhexa-2,5-dienoic acid + 2 H+ + NADH in the cytoplasm. cis-2-Methyl-5-isopropylhexa-2,5-dienal dehydrogenase, encoded by NCGM1179_RS18910 or WP_003111187.1 or NCGM1179_RS19910.
- H2O + NAD+ + trans-2-Methyl-5-isopropylhexa-2,5-dienal <-> 2 H+ + NADH + trans-2-Methyl-5-isopropylhexa-2,5-dienoic acid in the cytoplasm. trans-2-Methyl-5-isopropylhexa-2,5-dienal dehydrogenase, encoded by NCGM1179_RS19910 or NCGM1179_RS18910 or WP_003111187.1.

Primary amine metabolism
- H2O + N-Methyl-2-oxoglutaramate <-> 2-Oxoglutarate + methylammonium in the cytoplasm. N-Methyl-2-oxoglutaramate methylamidohydrolase, encoded by WP_003101313.1 or WP_003095584.1 or WP_003161492.1 or WP_003160817.1.
- p-Hydroxyphenylethanolamine <-> (4-hydroxyphenyl)acetaldehyde + Ammonium in the cytoplasm. Octopamine hydro-lyase (deaminating), encoded by WP_003113703.1.

Naphthalene degradation
- 2-Methylnaphthalene + Fumarate -> Naphthyl-2-methyl-succinic acid in the cytoplasm. Spore photoproduct lyase (EC 4.1.99.-), encoded by WP_003093313.1.

D-Arginine and D-ornithine metabolism
- Ornithine <-> D-ornithinium(1+) in the cytoplasm. Ornithine racemase, encoded by NCGM1179_RS18360 or NCGM1179_RS11090 or NCGM1179_RS26580.

Oxalate metabolism
- ATP + CoA + H+ + oxalate(2-) <-> AMP + oxalyl-CoA + Diphosphate in the cytoplasm. Oxalate:CoA ligase (AMP-forming) (EC 6.2.1.8), encoded by NCGM1179_RS08720.

Cyanoamino acid metabolism
- (Z)-Phenylacetaldehyde oxime <-> Benzyl cyanide + H2O in the cytoplasm. (Z)-phenylacetaldehyde-oxime hydro-lyase, encoded by NCGM1179_RS26010 or WP_003096515.1 or WP_003161289.1 or NCGM1179_RS27945 or WP_003114362.1.

Aminophosphonate metabolism
- H2O + Phosphonoacetaldehyde -> Acetaldehyde + phosphate in the cytoplasm. phosphonoacetaldehyde hydrolase (EC 3.11.1.1), encoded by NCGM1179_RS08900 or WP_003100114.1.

CoA catabolism
- H2O + pantetheine -> cysteaminium + (R)-Pantothenate in the cytoplasm. (R)-Pantetheine Amidohydrolase (EC 3.5.1.92), encoded by WP_003112605.1 or NCGM1179_RS06050.

Oxidative phosphorylation
- H2O + Diphosphate -> H+ + 2 phosphate in the cytoplasm. Inorganic Diphosphatase (EC 3.6.1.1), encoded by NCGM1179_RS01540 or WP_003093248.1.

Bile acid synthesis
- choloyl-CoA(4-) + H2O -> Cholate + CoA + H+ in the cytoplasm. Palmitoyl Coenzyme A Hydrolase, encoded by NCGM1179_RS05060.
- NAD+ + 5beta-cholestane-3alpha,7alpha,26-triol <-> H+ + NADH + 3alpha,7alpha-dihydroxy-5beta-cholestan-26-al in the cytoplasm. Alcohol Dehydrogenase Bile Acid Biosynthesis, encoded by WP_003113628.1 or NCGM1179_RS13615 or NCGM1179_RS25370 or NCGM1179_RS08050 or NCGM1179_RS12390 or NCGM1179_RS13970 or WP_029610137.1 or NCGM1179_RS26590 or NCGM1179_RS13000 or WP_003120574.1.

Lipoate metabolism
- ATP + Lipoate <-> lipoyl-AMP(1-) + Diphosphate in the cytoplasm. RE1944 (EC 2.3.1.65), encoded by NCGM1179_RS31345.

Carbon fixation in photosynthetic organisms
- H2O + Sedoheptulose 1,7-bisphosphate -> phosphate + Sedoheptulose 7-phosphate in the cytoplasm. Sedoheptulose 1,7-bisphosphate 1-phosphohydrolase, encoded by NCGM1179_RS05540 or NCGM1179_RS24580.

Transport
- H+ [periplasm] + Trimethylamine N-oxide [periplasm] <-> H+ [cytoplasm] + Trimethylamine N-oxide [cytoplasm]. Trimethylamine N-oxide transport via proton symport, reversible, periplasmatic, no gene assigned.